Folate metabolism in Streptococcus pneumoniae CDC3059 06
Subsystem of AGORA2 Streptococcus pneumoniae CDC3059 06, a genome-scale metabolic model of Streptococcus pneumoniae CDC3059 06, version 2.01. It holds 23 reactions and 17 genes.

- chorismate + L-glutamine → 4-amino-4-deoxychorismate + L-glutamate in the cytosol. 4-amino-4-deoxychorismate synthase (EC 2.6.1.85), encoded by 453365.4.1668_21.peg or 453365.4.195_22.peg.
- 4-amino-4-deoxychorismate → 4-Aminobenzoate + H+ + Pyruvate in the cytosol. 4-aminobenzoate synthase (EC 4.1.3.38), encoded by 453365.4.195_22.peg.
- 2-Amino-4-hydroxy-6-hydroxymethyl-7,8-dihydropteridine + 4-Aminobenzoate → Dihydropteroate + H2O in the cytosol. dihydropteroate synthase (EC 2.5.1.15), encoded by SP305906_RS13585.
- ATP + Dihydropteroate + L-glutamate → ADP + 7,8-Dihydrofolate + H+ + phosphate in the cytosol. dihydrofolate synthase (EC 6.3.2.12), encoded by 453365.4.1279_11_19.peg or 453365.4.2106_11_19.peg.
- 7,8-Dihydrofolate + NADP+ ⇌ Folate + NADPH in the cytosol. dihydrofolate reductase (EC 1.5.1.3), encoded by SP305906_RS08015.
- 7,8-Dihydrofolate + H+ + NADPH ⇌ NADP+ + 5,6,7,8-Tetrahydrofolate in the cytosol. Dihydrofolate Reductase (EC 1.5.1.3), encoded by 453365.4.867_12.peg.
- ATP + L-glutamate + 5,6,7,8-Tetrahydrofolate → ADP + H+ + phosphate + Tetrahydrofolyl-[Glu](2) in the cytosol. TetrahydrofolateL-glutamate gamma-ligase (ADP-forming) (EC 6.3.2.17), encoded by 453365.4.1279_11_19.peg or 453365.4.2106_11_19.peg.
- ATP + Formate + 5,6,7,8-Tetrahydrofolate → 10-Formyltetrahydrofolate + ADP + phosphate in the cytosol. Formate-Tetrahydrofolate Ligase (EC 6.3.2.17), encoded by SP305906_RS06640.
- 10-Formyltetrahydrofolate + ATP + 4 L-glutamate → 10-formyltetrahydrofolate-[Glu](5) + ADP + 3 H2O + H+ + phosphate in the cytosol. Folylpolyglutamate Synthetase (10Fthf) (EC 6.3.2.17), encoded by (SP305906_RS09775 or SP305906_RS13580) and (SP305906_RS13580 or SP305906_RS09775).
- H2O + 5,10-Methenyltetrahydrofolate ⇌ 10-Formyltetrahydrofolate + H+ in the cytosol. Methenyltetrahydrofolate Cyclohydrolase (EC 3.5.4.9), encoded by SP305906_RS06640 or (SP305906_RS05890 and SP305906_RS05890).
- 2-Amino-4-hydroxy-6-hydroxymethyl-7,8-dihydropteridine diphosphate + 4-Aminobenzoate → Dihydropteroate + Diphosphate in the cytosol. dihydropteroate synthase (EC 2.5.1.15), encoded by 453365.4.2107.peg.
- meso-2,6-Diaminoheptanedioate + H2O + NADP+ ⇌ H+ + L-2-Amino-6-oxopimelate + NADPH + Ammonium in the cytosol. Meso-diaminopimelate D-dehydrogenase (EC 1.4.1.16), encoded by 453365.4.2172.peg.
- 7,8-dihydroneopterin 3-triphosphate(4-) + H2O → Dihydroneopterin monophosphate + H+ + Diphosphate in the cytosol. Dihydroneopterin triphosphate pyrophosphatase (EC 3.6.1.-), no gene assigned.
- Dihydroneopterin monophosphate + H2O → Dihydroneopterin + phosphate in the cytosol. Dihydroneopterin monophosphate dephosphorylase (EC 3.6.1.-), no gene assigned.
- Dihydroneopterin → 2-Amino-4-hydroxy-6-hydroxymethyl-7,8-dihydropteridine + glycolaldehyde in the cytosol. dihydroneopterin aldolase (EC 4.1.2.25), encoded by 453365.4.2104_7.peg.
- 2-Amino-4-hydroxy-6-hydroxymethyl-7,8-dihydropteridine + ATP → 2-Amino-4-hydroxy-6-hydroxymethyl-7,8-dihydropteridine diphosphate + AMP + H+ in the cytosol. 2-amino-4-hydroxy-6-hydroxymethyldihydropteridine diphosphokinase (EC 2.7.6.3), encoded by 453365.4.2104_7.peg.
- 5-formyltetrahydrofolate(2-) + ATP → ADP + 5,10-Methenyltetrahydrofolate + phosphate in the cytosol. 5-Formethyltetrahydrofolate Cyclo-Ligase (EC 6.3.3.2), encoded by SP305906_RS11000.
- 5,10-Methylenetetrahydrofolate + NADP+ ⇌ 5,10-Methenyltetrahydrofolate + NADPH in the cytosol. Methylenetetrahydrofolate Dehydrogenase (NADP) (EC 1.5.1.5), encoded by SP305906_RS05890 and SP305906_RS05890.
- 5-Methyltetrahydrofolate + NADP+ ⇌ 2 H+ + 5,10-Methylenetetrahydrofolate + NADPH in the cytosol. methylenetetrahydrofolate reductase NADPH2 (EC 1.5.1.20), encoded by SP305906_RS04920.
- GTP + H2O → Formamidopyrimidine nucleoside triphosphate in the cytosol. GTP 7, 8-8, 9-Dihydrolase (EC 3.5.4.16), encoded by SP305906_RS13575.
- Formamidopyrimidine nucleoside triphosphate + H2O → 2,5-Diaminopyrimidine nucleoside triphosphate + Formate + H+ in the cytosol. Formamidopyrimidine Nucleoside Triphosphate 7, 8-8, 9-Dihydrolase (EC 3.5.4.16), encoded by SP305906_RS13575.
- 2,5-Diaminopyrimidine nucleoside triphosphate → 2,5-Diamino-6-(5-triphosphoryl-3,4-trihydroxy-2-oxopentyl)- amino-4-oxopyrimidine in the cytosol. GTP 7, 8-8, 9-Dihydrolase (EC 3.5.4.16), encoded by SP305906_RS13575.
- 7,8-dihydroneopterin 3-triphosphate(4-) + H2O → 2,5-Diamino-6-(5-triphosphoryl-3,4-trihydroxy-2-oxopentyl)- amino-4-oxopyrimidine in the cytosol. 2-Amino-4-Hydroxy-6- (Erythro-1, 2, 3-Trihydroxypropyl) Dihydropteridine Triphosphate 7, 8-8, 9-Dihydrolase (EC 3.5.4.16), encoded by SP305906_RS13575.